A KEGG organism pathway
Organism: Rickettsia prowazekii Madrid E (Prokaryotes > Bacteria > Alphaproteobacteria > Rickettsia)
Genes are placed on KEGG's reference pathway by orthology. The organism may not use every step.

Reaction sequence 1 (genes listed for only part of it):
Step 1: Chorismate <=> 4-Hydroxybenzoate. Reaction R01302. No gene is listed for this step.
Step 2: 4-Hydroxybenzoate + all-trans-Polyprenyl diphosphate <=> 4-Hydroxy-3-polyprenylbenzoate. all-trans-Polyprenyl diphosphate + 4-Hydroxybenzoate <=> 4-Hydroxy-3-polyprenylbenzoate + Diphosphate (R05000, EC 2.5.1.39). Catalysed by 4-hydroxybenzoate polyprenyltransferase: RP686.
Step 3: 4-Hydroxy-3-polyprenylbenzoate <=> 2-Polyprenylphenol. 2-Polyprenylphenol + CO2 <=> 4-Hydroxy-3-polyprenylbenzoate (R04985, EC 4.1.1.98). Catalysed by 4-hydroxy-3-polyprenylbenzoate decarboxylase: RP821; flavin prenyltransferase: RP541.
Step 4: 2-Polyprenylphenol <=> 2-Polyprenyl-6-hydroxyphenol. Reaction R08768. No gene is listed for this step.
Step 5: 2-Polyprenyl-6-hydroxyphenol <=> 2-Polyprenyl-6-methoxyphenol. 2-Polyprenyl-6-hydroxyphenol + S-Adenosyl-L-methionine <=> 2-Polyprenyl-6-methoxyphenol + S-Adenosyl-L-homocysteine (R08769, EC 2.1.1.222). Catalysed by 2-polyprenyl-6-hydroxyphenyl methylase / 3-demethylubiquinone-9 3-methyltransferase: RP622.
Step 6: 2-Polyprenyl-6-methoxyphenol <=> 2-Methoxy-6-all-trans-polyprenyl-1,4-benzoquinol. 2-Polyprenyl-6-methoxyphenol + Oxygen <=> 2-Methoxy-6-all-trans-polyprenyl-1,4-benzoquinol + H2O (R12658, EC 1.14.13.-). Catalysed by 2-octaprenyl-6-methoxyphenol hydroxylase: RP561.
Step 7: 2-Methoxy-6-all-trans-polyprenyl-1,4-benzoquinol <=> 5-Methoxy-2-methyl-3-(all-trans-polyprenyl)benzene-1,4-diol. S-Adenosyl-L-methionine + 2-Methoxy-6-all-trans-polyprenyl-1,4-benzoquinol <=> S-Adenosyl-L-homocysteine + 5-Methoxy-2-methyl-3-(all-trans-polyprenyl)benzene-1,4-diol (R09737, EC 2.1.1.201). Catalysed by demethylmenaquinone methyltransferase / 2-methoxy-6-polyprenyl-1,4-benzoquinol methylase: RP680.
Step 8: 5-Methoxy-2-methyl-3-(all-trans-polyprenyl)benzene-1,4-diol <=> 3-Demethylubiquinol. 5-Methoxy-2-methyl-3-(all-trans-polyprenyl)benzene-1,4-diol + Reduced acceptor + Oxygen <=> 3-Demethylubiquinol + Acceptor + H2O (R12067, EC 1.14.99.60). Catalysed by 3-demethoxyubiquinol 3-hydroxylase: RP190.
Step 9: 3-Demethylubiquinol <=> Ubiquinol. S-Adenosyl-L-methionine + 3-Demethylubiquinol <=> S-Adenosyl-L-homocysteine + Ubiquinol (R12657, EC 2.1.1.64). Catalysed by 2-polyprenyl-6-hydroxyphenyl methylase / 3-demethylubiquinone-9 3-methyltransferase: RP622.

Reaction sequence 2 (genes listed for only part of it):
Step 1: L-Aspartate <=> 4-Phospho-L-aspartate. ATP + L-Aspartate <=> ADP + 4-Phospho-L-aspartate (R00480, EC 2.7.2.4). Catalysed by aspartate kinase: RP753.
Step 2: 4-Phospho-L-aspartate <=> L-Aspartate 4-semialdehyde. L-Aspartate 4-semialdehyde + Orthophosphate + NADP+ <=> 4-Phospho-L-aspartate + NADPH + H+ (R02291, EC 1.2.1.11). Catalysed by aspartate-semialdehyde dehydrogenase: RP316.
Step 3: L-Aspartate 4-semialdehyde <=> (2S,4S)-4-Hydroxy-2,3,4,5-tetrahydrodipicolinate. L-Aspartate 4-semialdehyde + Pyruvate <=> (2S,4S)-4-Hydroxy-2,3,4,5-tetrahydrodipicolinate + H2O (R10147, EC 4.3.3.7). Catalysed by 4-hydroxy-tetrahydrodipicolinate synthase: RP429.
Step 4: (2S,4S)-4-Hydroxy-2,3,4,5-tetrahydrodipicolinate <=> 2,3,4,5-Tetrahydrodipicolinate. 2,3,4,5-Tetrahydrodipicolinate + NAD+ + H2O <=> (2S,4S)-4-Hydroxy-2,3,4,5-tetrahydrodipicolinate + NADH + H+ (R04198, EC 1.17.1.8). Catalysed by 4-hydroxy-tetrahydrodipicolinate reductase: RP148. Alternatively: 2,3,4,5-Tetrahydrodipicolinate + NADP+ + H2O <=> (2S,4S)-4-Hydroxy-2,3,4,5-tetrahydrodipicolinate + NADPH + H+ (R04199, EC 1.17.1.8). Catalysed by 4-hydroxy-tetrahydrodipicolinate reductase: RP148.
Step 5: 2,3,4,5-Tetrahydrodipicolinate <=> LL-2,6-Diaminoheptanedioate. Reaction R07613. No gene is listed for this step.
Step 6: LL-2,6-Diaminoheptanedioate <=> meso-2,6-Diaminoheptanedioate (R02735, EC 5.1.1.7). Catalysed by diaminopimelate epimerase: RP415.
Step 7: meso-2,6-Diaminoheptanedioate <=> L-Lysine. Reaction R00451. No gene is listed for this step.

Reaction sequence 3 (genes listed for only part of it):
Step 1: L-Glutamate <=> L-Glutamyl-tRNA(Glu). tRNA(Glu) + L-Glutamate + ATP <=> L-Glutamyl-tRNA(Glu) + Diphosphate + AMP (R05578, EC 6.1.1.17). Catalysed by glutamyl-tRNA synthetase: RP325, RP623.
Step 2: L-Glutamyl-tRNA(Glu) <=> (S)-4-Amino-5-oxopentanoate. Reaction R04109. No gene is listed for this step.
Step 3: (S)-4-Amino-5-oxopentanoate <=> 5-Aminolevulinate. Reaction R02272. No gene is listed for this step.
Step 4: 5-Aminolevulinate <=> Porphobilinogen. 2 5-Aminolevulinate <=> Porphobilinogen + 2 H2O (R00036, EC 4.2.1.24). Catalysed by porphobilinogen synthase: RP539.
Step 5: Porphobilinogen <=> Hydroxymethylbilane. 4 Porphobilinogen + H2O <=> Hydroxymethylbilane + 4 Ammonia (R00084, EC 2.5.1.61). Catalysed by hydroxymethylbilane synthase: RP466.
Step 6: Hydroxymethylbilane <=> Uroporphyrinogen III. Reaction R03165. No gene is listed for this step.
Step 7: Uroporphyrinogen III <=> Coproporphyrinogen III. Uroporphyrinogen III <=> Coproporphyrinogen III + 4 CO2 (R03197, EC 4.1.1.37). Catalysed by uroporphyrinogen decarboxylase: RP885.
Step 8: Coproporphyrinogen III <=> Protoporphyrinogen IX. Coproporphyrinogen III + Oxygen <=> Protoporphyrinogen IX + 2 CO2 + 2 H2O (R03220, EC 1.3.3.3). Catalysed by coproporphyrinogen III oxidase: RP882.
Step 9: Protoporphyrinogen IX => Protoporphyrin. Protoporphyrinogen IX + 3 Acceptor <=> Protoporphyrin + 3 Reduced acceptor (R12605, EC 1.3.99.-). Catalysed by protoporphyrinogen IX oxidase: RP883.
Step 10: Protoporphyrin <=> Heme. Protoporphyrin + Fe2+ <=> Heme + 2 H+ (R00310, EC 4.98.1.1). Catalysed by protoporphyrin/coproporphyrin ferrochelatase: RP884.

Reaction sequence 4 (genes listed for only part of it):
Step 1: Acetyl-CoA + Oxaloacetate <=> Citrate. Citrate + CoA <=> Acetyl-CoA + H2O + Oxaloacetate (R00351, EC 2.3.3.1). Catalysed by citrate synthase: RP844.
Step 2: Citrate <=> cis-Aconitate. Citrate <=> cis-Aconitate + H2O (R01325, EC 4.2.1.3). Catalysed by aconitate hydratase: RP799.
Step 3: cis-Aconitate <=> Isocitrate. Isocitrate <=> cis-Aconitate + H2O (R01900, EC 4.2.1.3). Catalysed by aconitate hydratase: RP799.
Step 4: Isocitrate <=> Glyoxylate. Reaction R00479. No gene is listed for this step.
Step 5: Acetyl-CoA + Glyoxylate => (S)-Malate. Reaction R00472 or R00473 then R10612. No gene is listed for this step.
Step 6: (S)-Malate <=> Oxaloacetate. (S)-Malate + NAD+ <=> Oxaloacetate + NADH + H+ (R00342, EC 1.1.1.37). Catalysed by malate dehydrogenase: RP376.

Further reactions:
- Acetyl-CoA <=> Acetoacetyl-CoA. 2 Acetyl-CoA <=> CoA + Acetoacetyl-CoA (R00238, EC 2.3.1.9). Catalysed by acetyl-CoA C-acetyltransferase: RP737.
- trans-Anhydromevalonate 5-phosphate <=> Isopentenyl phosphate. trans-Anhydromevalonate 5-phosphate <=> Isopentenyl phosphate + CO2 (R12895, EC 4.1.1.126). Catalysed by flavin prenyltransferase: RP541.
- Isopentenyl diphosphate <=> Dimethylallyl diphosphate (R01123, EC 5.3.3.2). Catalysed by isopentenyl-diphosphate Delta-isomerase: RP452.
- 3-Methyl-2-oxobutanoic acid <=> L-Valine. L-Valine + 2-Oxoglutarate <=> 3-Methyl-2-oxobutanoic acid + L-Glutamate (R01214, EC 2.6.1.42). Catalysed by branched-chain amino acid aminotransferase: RP428.
- (S)-3-Methyl-2-oxopentanoic acid <=> L-Isoleucine. L-Isoleucine + 2-Oxoglutarate <=> (S)-3-Methyl-2-oxopentanoic acid + L-Glutamate (R02199, EC 2.6.1.42). Catalysed by branched-chain amino acid aminotransferase: RP428.
- Glycine <=> L-Serine. 5,10-Methylenetetrahydrofolate + Glycine + H2O <=> Tetrahydrofolate + L-Serine (R00945, EC 2.1.2.1). Catalysed by glycine hydroxymethyltransferase: RP743.
- Glycine <=> Ammonia. Glycine + Tetrahydrofolate + NAD+ <=> 5,10-Methylenetetrahydrofolate + Ammonia + CO2 + NADH + H+ (R01221, EC 1.4.1.27). Catalysed by dihydrolipoyl dehydrogenase: RP460, RP805.
- Demethylmenaquinol <=> Menaquinol. Demethylmenaquinol + S-Adenosyl-L-methionine <=> Menaquinol + S-Adenosyl-L-homocysteine (R09736, EC 2.1.1.163). Catalysed by demethylmenaquinone methyltransferase / 2-methoxy-6-polyprenyl-1,4-benzoquinol methylase: RP680.
- D-Mannose 6-phosphate <=> D-Mannose 1-phosphate (R01818, EC 5.4.2.8). Catalysed by phosphomannomutase: RP509.
- Glycine <=> 5-Aminolevulinate. Succinyl-CoA + Glycine <=> 5-Aminolevulinate + CoA + CO2 (R00830, EC 2.3.1.37). Catalysed by 5-aminolevulinate synthase: RP841.
- Anthraniloyl-CoA <=> 2-Methylquinolin-4-ol. Anthraniloyl-CoA + 2 Malonyl-CoA <=> 2-Methylquinolin-4-ol + 3 CO2 + 3 CoA (R12049, EC 2.3.1.-). Catalysed by acyl carrier protein: RP763.
- Ammonia <=> L-Glutamine. ATP + L-Glutamate + Ammonia <=> ADP + Orthophosphate + L-Glutamine (R00253, EC 6.3.1.2). Catalysed by glutamine synthetase: RP495.
- dTDP-4-dehydro-beta-L-rhamnose <=> dTDP-L-rhamnose. dTDP-L-rhamnose + NADP+ <=> dTDP-4-dehydro-beta-L-rhamnose + NADPH + H+ (R02777, EC 1.1.1.133). Catalysed by dTDP-4-dehydrorhamnose reductase: RP332.
- Phenylpyruvate <=> L-Phenylalanine. L-Phenylalanine + 2-Oxoglutarate <=> Phenylpyruvate + L-Glutamate (R00694, EC 2.6.1.1). Catalysed by aspartate aminotransferase: RP091.
- trans,trans-Farnesyl diphosphate <=> di-trans,poly-cis-Undecaprenyl diphosphate. trans,trans-Farnesyl diphosphate + 8 Isopentenyl diphosphate <=> di-trans,poly-cis-Undecaprenyl diphosphate + 8 Diphosphate (R06447, EC 2.5.1.31). Catalysed by undecaprenyl diphosphate synthase: RP425.
- trans,trans-Farnesyl diphosphate <=> all-trans-Octaprenyl diphosphate. trans,trans-Farnesyl diphosphate + 5 Isopentenyl diphosphate <=> all-trans-Octaprenyl diphosphate + 5 Diphosphate (R09248, EC 2.5.1.90). Catalysed by octaprenyl-diphosphate synthase: RP479.
- Acyl-carrier protein + Malonyl-CoA <=> Malonyl-[acyl-carrier protein]. Malonyl-CoA + Acyl-carrier protein <=> CoA + Malonyl-[acyl-carrier protein] (R01626, EC 2.3.1.39). Catalysed by [acyl-carrier-protein] S-malonyltransferase: RP735.
- cis-beta-D-Glucosyl-2-hydroxycinnamate <=> cis-2-Hydroxycinnamate. cis-beta-D-Glucosyl-2-hydroxycinnamate + H2O <=> cis-2-Hydroxycinnamate + D-Glucose (R04998, EC 3.2.1.21). Catalysed by beta-glucosidase: RP706.
- Malonyl-CoA <=> Dodecanoyl-[acyl-carrier protein]. Malonyl-CoA + Acetyl-CoA <=> Dodecanoyl-[acyl-carrier protein] (R11671). Catalysed by 3-oxoacyl-[acyl-carrier protein] reductase: RP762; enoyl-[acyl-carrier protein] reductase I: RP365; [acyl-carrier-protein] S-malonyltransferase: RP735.
- L-Aspartate <=> Oxaloacetate. L-Aspartate + 2-Oxoglutarate <=> Oxaloacetate + L-Glutamate (R00355, EC 2.6.1.1). Catalysed by aspartate aminotransferase: RP091.
- Pyruvate <=> Acetyl-CoA. Pyruvate + CoA + NAD+ <=> Acetyl-CoA + CO2 + NADH + H+ (R00209, EC 1.2.1.104). Catalysed by pyruvate dehydrogenase E1 component subunit alpha: RP261; pyruvate dehydrogenase E1 component subunit beta: RP262; dihydrolipoyl dehydrogenase: RP460, RP805; pyruvate dehydrogenase E2 component (dihydrolipoyllysine-residue acetyltransferase): RP530.
- 4-Coumarate <=> 4-Hydroxystyrene. 4-Coumarate <=> 4-Hydroxystyrene + CO2 (R02952, EC 4.1.1.102). Catalysed by flavin prenyltransferase: RP541.
- L-Tyrosine <=> 3-(4-Hydroxyphenyl)pyruvate. L-Tyrosine + 2-Oxoglutarate <=> 3-(4-Hydroxyphenyl)pyruvate + L-Glutamate (R00734, EC 2.6.1.1). Catalysed by aspartate aminotransferase: RP091.
- Dimethylallyl diphosphate <=> tRNA containing 6-isopentenyladenosine. Dimethylallyl diphosphate + tRNA adenine <=> Diphosphate + tRNA containing 6-isopentenyladenosine (R01122, EC 2.5.1.75). Catalysed by tRNA dimethylallyltransferase: RP510.
- 2-Oxoglutarate <=> Succinyl-CoA. 2-Oxoglutarate + CoA + NAD+ <=> Succinyl-CoA + CO2 + NADH + H+ (R08549, EC 1.2.1.105). Catalysed by 2-oxoglutarate dehydrogenase E1 component: RP180; dihydrolipoyl dehydrogenase: RP460, RP805; 2-oxoglutarate dehydrogenase E2 component (dihydrolipoamide succinyltransferase): RP179.
- Uroporphyrinogen I <=> Coproporphyrinogen I. Uroporphyrinogen I <=> Coproporphyrinogen I + 4 CO2 (R04972, EC 4.1.1.37). Catalysed by uroporphyrinogen decarboxylase: RP885.
- Heme <=> Heme O. Heme + H2O + trans,trans-Farnesyl diphosphate <=> Heme O + Diphosphate (R07411, EC 2.5.1.141). Catalysed by heme o synthase: RP346.
- Heme O <=> Heme A. Heme O + H2O + 2 Acceptor <=> Heme A + 2 Reduced acceptor (R07412, EC 1.17.99.9). Catalysed by heme a synthase: RP257.
- L-Serine <=> Pyruvate. L-Serine <=> Pyruvate + Ammonia (R00220, EC 4.3.1.19). Catalysed by threonine dehydratase: RP449.
- 2-Oxo-5-methylthiopentanoic acid <=> Homomethionine. 2-Oxo-5-methylthiopentanoic acid + L-Amino acid <=> Homomethionine + 2-Oxo acid (R08622, EC 2.6.1.-). Catalysed by branched-chain amino acid aminotransferase: RP428.
- CDP-diacylglycerol <=> Phosphatidylserine. CDP-diacylglycerol + L-Serine <=> CMP + Phosphatidylserine (R01800, EC 2.7.8.8). Catalysed by CDP-diacylglycerol---serine O-phosphatidyltransferase: RP242.
- Phosphatidylserine <=> Phosphatidylethanolamine. Phosphatidylserine <=> Phosphatidylethanolamine + CO2 (R02055, EC 4.1.1.65). Catalysed by phosphatidylserine decarboxylase: RP241.
- Phosphatidylethanolamine <=> Phosphatidate. Phosphatidylethanolamine + H2O <=> Ethanolamine + Phosphatidate (R02051, EC 3.1.4.4). Catalysed by phospholipase D: RP819.
- Phosphatidate <=> CDP-diacylglycerol. CTP + Phosphatidate <=> Diphosphate + CDP-diacylglycerol (R01799, EC 2.7.7.41). Catalysed by phosphatidate cytidylyltransferase: RP424.
- Phosphatidylcholine <=> Phosphatidate. Phosphatidylcholine + H2O <=> Phosphatidate + Choline (R01310, EC 3.1.4.4). Catalysed by phospholipase D: RP819.
- Phosphatidate <=> 1-Acyl-sn-glycerol 3-phosphate. Phosphatidate + CoA <=> 1-Acyl-sn-glycerol 3-phosphate + Acyl-CoA (R02241, EC 2.3.1.51). Catalysed by 1-acyl-sn-glycerol-3-phosphate acyltransferase: RP469.
- ADP <=> ATP. ATP + NDP <=> ADP + Nucleoside triphosphate (R00331, EC 2.7.4.6). Catalysed by nucleoside-diphosphate kinase: RP055.
- sn-Glycerol 3-phosphate <=> Glycerone phosphate. sn-Glycerol 3-phosphate + NAD+ <=> Glycerone phosphate + NADH + H+ (R00842, EC 1.1.1.94). Catalysed by glycerol-3-phosphate dehydrogenase (NAD(P)+): RP442.
- sn-Glycerol 3-phosphate <=> Glycerone phosphate. sn-Glycerol 3-phosphate + NADP+ <=> Glycerone phosphate + NADPH + H+ (R00844, EC 1.1.1.94). Catalysed by glycerol-3-phosphate dehydrogenase (NAD(P)+): RP442.
- 2-Polyprenyl-6-methoxyphenol <=> 2-Polyprenyl-6-methoxy-1,4-benzoquinone. 2-Polyprenyl-6-methoxyphenol + Oxygen <=> 2-Polyprenyl-6-methoxy-1,4-benzoquinone + H2O (R08773, EC 1.14.13.-). Catalysed by 2-octaprenyl-6-methoxyphenol hydroxylase: RP561.
- 2-Polyprenyl-6-methoxy-1,4-benzoquinone <=> 2-Polyprenyl-3-methyl-6-methoxy-1,4-benzoquinone. 2-Polyprenyl-6-methoxy-1,4-benzoquinone + S-Adenosyl-L-methionine <=> 2-Polyprenyl-3-methyl-6-methoxy-1,4-benzoquinone + S-Adenosyl-L-homocysteine (R08774). Catalysed by demethylmenaquinone methyltransferase / 2-methoxy-6-polyprenyl-1,4-benzoquinol methylase: RP680.
- 2-Polyprenyl-3-methyl-6-methoxy-1,4-benzoquinone <=> 2-Polyprenyl-3-methyl-5-hydroxy-6-methoxy-1,4-benzoquinone. 2-Polyprenyl-3-methyl-6-methoxy-1,4-benzoquinone + Reduced acceptor + Oxygen <=> 2-Polyprenyl-3-methyl-5-hydroxy-6-methoxy-1,4-benzoquinone + Acceptor + H2O (R08775, EC 1.14.13.-). Catalysed by 3-demethoxyubiquinol 3-hydroxylase: RP190.
- D-Ribose 5-phosphate <=> D-Ribulose 5-phosphate (R01056, EC 5.3.1.6). Catalysed by ribose 5-phosphate isomerase B: RP299.
- 2-Oxoadipate <=> Glutaryl-CoA. 2-Oxoadipate + CoA + NAD+ <=> Glutaryl-CoA + CO2 + NADH + H+ (R01933, EC 1.2.1.-). Catalysed by dihydrolipoyl dehydrogenase: RP460, RP805; 2-oxoglutarate dehydrogenase E2 component (dihydrolipoamide succinyltransferase): RP179.
- Propanoyl-CoA <=> (S)-Methylmalonyl-CoA. ATP + Propanoyl-CoA + HCO3- <=> ADP + Orthophosphate + (S)-Methylmalonyl-CoA (R01859, EC 6.4.1.3). Catalysed by propionyl-CoA carboxylase alpha subunit: RP618; propionyl-CoA carboxylase beta subunit: RP619.
- Isocitrate <=> Oxalosuccinate. Isocitrate + NADP+ <=> Oxalosuccinate + NADPH + H+ (R01899, EC 1.1.1.42). Catalysed by isocitrate dehydrogenase: RP265.
- Oxalosuccinate <=> 2-Oxoglutarate. Oxalosuccinate <=> 2-Oxoglutarate + CO2 (R00268, EC 1.1.1.42). Catalysed by isocitrate dehydrogenase: RP265.
- (S)-Malate <=> Fumarate. (S)-Malate <=> Fumarate + H2O (R01082, EC 4.2.1.2). Catalysed by fumarate hydratase, class II: RP665.
- 1D-myo-Inositol 3-phosphate <=> myo-Inositol. 1D-myo-Inositol 3-phosphate + H2O <=> myo-Inositol + Orthophosphate (R01187, EC 3.1.3.25). Catalysed by myo-inositol-1(or 4)-monophosphatase: RP239.
- Succinate <=> Succinyl-CoA. ATP + Succinate + CoA <=> ADP + Orthophosphate + Succinyl-CoA (R00405, EC 6.2.1.5). Catalysed by succinyl-CoA synthetase alpha subunit: RP432; succinyl-CoA synthetase beta subunit: RP433.
- Succinate <=> Fumarate. Quinone + Succinate <=> Hydroquinone + Fumarate (R02164, EC 1.3.5.1). Catalysed by succinate dehydrogenase flavoprotein subunit: RP128; succinate dehydrogenase iron-sulfur subunit: RP044; succinate dehydrogenase cytochrome b subunit: RP126; succinate dehydrogenase membrane anchor subunit: RP127.
- L-Threonine <=> 2-Oxobutanoate. L-Threonine <=> 2-Oxobutanoate + Ammonia (R00996, EC 4.3.1.19). Catalysed by threonine dehydratase: RP449.
- Fe-coproporphyrin III <=> Coproporphyrin III. Fe-coproporphyrin III + 2 H+ <=> Coproporphyrin III + Fe2+ (R11329, EC 4.99.1.9). Catalysed by protoporphyrin/coproporphyrin ferrochelatase: RP884.
- AMP <=> ADP. ATP + AMP <=> 2 ADP (R00127, EC 2.7.4.3). Catalysed by adenylate kinase: RP638.
- L-Leucine <=> 4-Methyl-2-oxopentanoate. L-Leucine + 2-Oxoglutarate <=> 4-Methyl-2-oxopentanoate + L-Glutamate (R01090, EC 2.6.1.42). Catalysed by branched-chain amino acid aminotransferase: RP428.
- Apo-[acyl-carrier protein] <=> Acyl-carrier protein. CoA + Apo-[acyl-carrier protein] <=> Adenosine 3',5'-bisphosphate + Acyl-carrier protein (R01625, EC 2.7.8.7). Catalysed by holo-[acyl-carrier protein] synthase: RP577.
- (S)-3-Hydroxybutanoyl-CoA <=> Acetoacetyl-CoA. (S)-3-Hydroxybutanoyl-CoA + NAD+ <=> Acetoacetyl-CoA + NADH + H+ (R01975, EC 1.1.1.35). Catalysed by 3-hydroxyacyl-CoA dehydrogenase / enoyl-CoA hydratase / 3-hydroxybutyryl-CoA epimerase: RP560.
- Prunasin <=> Mandelonitrile. Prunasin + H2O <=> Mandelonitrile + D-Glucose (R02558, EC 3.2.1.21). Catalysed by beta-glucosidase: RP706.
- Prunasin <=> Amygdalin. Prunasin + D-Glucose <=> Amygdalin + H2O (R02985, EC 3.2.1.21). Catalysed by beta-glucosidase: RP706.
- (S)-3-Hydroxybutanoyl-CoA <=> Crotonoyl-CoA. (S)-3-Hydroxybutanoyl-CoA <=> Crotonoyl-CoA + H2O (R03026, EC 4.2.1.17). Catalysed by 3-hydroxyacyl-CoA dehydrogenase / enoyl-CoA hydratase / 3-hydroxybutyryl-CoA epimerase: RP560.
- 1-(5-Phospho-D-ribosyl)-5-amino-4-imidazolecarboxylate <=> 1-(5'-Phosphoribosyl)-5-amino-4-(N-succinocarboxamide)-imidazole. ATP + 1-(5-Phospho-D-ribosyl)-5-amino-4-imidazolecarboxylate + L-Aspartate <=> ADP + Orthophosphate + 1-(5'-Phosphoribosyl)-5-amino-4-(N-succinocarboxamide)-imidazole (R04591, EC 6.3.2.6). Catalysed by phosphoribosylaminoimidazole-succinocarboxamide synthase: RP220.
- (2S,3S)-3-Hydroxy-2-methylbutanoyl-CoA <=> 2-Methylacetoacetyl-CoA. (2S,3S)-3-Hydroxy-2-methylbutanoyl-CoA + NAD+ <=> 2-Methylacetoacetyl-CoA + NADH + H+ (R04203, EC 1.1.1.35). Catalysed by 3-hydroxyacyl-CoA dehydrogenase / enoyl-CoA hydratase / 3-hydroxybutyryl-CoA epimerase: RP560.
- (2S,3S)-3-Hydroxy-2-methylbutanoyl-CoA <=> 2-Methylbut-2-enoyl-CoA. (2S,3S)-3-Hydroxy-2-methylbutanoyl-CoA <=> 2-Methylbut-2-enoyl-CoA + H2O (R04204, EC 4.2.1.17). Catalysed by 3-hydroxyacyl-CoA dehydrogenase / enoyl-CoA hydratase / 3-hydroxybutyryl-CoA epimerase: RP560.
- 2-Octaprenyl-6-methoxy-1,4-benzoquinone <=> 2-Octaprenyl-3-methyl-6-methoxy-1,4-benzoquinone. 2-Octaprenyl-6-methoxy-1,4-benzoquinone + S-Adenosyl-L-methionine <=> 2-Octaprenyl-3-methyl-6-methoxy-1,4-benzoquinone + S-Adenosyl-L-homocysteine (R04990). Catalysed by demethylmenaquinone methyltransferase / 2-methoxy-6-polyprenyl-1,4-benzoquinol methylase: RP680.
- 2-Octaprenyl-3-methyl-5-hydroxy-6-methoxy-1,4-benzoquinone <=> Ubiquinone-8. 2-Octaprenyl-3-methyl-5-hydroxy-6-methoxy-1,4-benzoquinone + S-Adenosyl-L-methionine <=> Ubiquinone-8 + S-Adenosyl-L-homocysteine (R05614, EC 2.1.1.64). Catalysed by 2-polyprenyl-6-hydroxyphenyl methylase / 3-demethylubiquinone-9 3-methyltransferase: RP622.
- Enzyme N6-(dihydrolipoyl)lysine + NAD+ <=> Enzyme N6-(lipoyl)lysine + NADH + H+ (R07618, EC 1.8.1.4). Catalysed by dihydrolipoyl dehydrogenase: RP460, RP805.

Other genes on the map:
- RP492: PYRUVATE,PHOSPHATE DIKINASE PRECURSOR (ppdK) [K01006; EC 2.7.9.1]

This pathway is Biosynthesis of secondary metabolites - Rickettsia prowazekii Madrid E.
KEGG pathway rpr01110
Class: Pathway map
